One subsystem of SRR9274835.asm1 (Gibbons-Lab/2021_microbiome_course_data), a genome-scale metabolic model of an organism or community that the file does not name: 3 reactions and 1 gene.
The model file names no subsystems; reactions are grouped by the subsystem or pathway that their identifiers have in BiGG, VMH, KEGG or MetaCyc, so a group may be only a fragment of its pathway.

1. Chloramphenicol extrusion via ABC system
   ATP [cytosol] + Chloramphenicol [cytosol] + H2O [cytosol] -> ADP [cytosol] + Chloramphenicol [extracellular space] + H+ [cytosol] + Phosphate [cytosol]
   Genes: k141_341_107

2. Indole 3 acetic acid export  periplasm
   H+ [periplasm] + Indole 3 acetate [cytosol] -> H+ [cytosol] + Indole 3 acetate [periplasm]

3. Phenylethanol extrusiont via ABC system
   ATP [cytosol] + H2O [cytosol] + Phenylethyl alcohol [cytosol] -> ADP [cytosol] + H+ [cytosol] + Phenylethyl alcohol [extracellular space] + Phosphate [cytosol]
   Genes: k141_341_107

Subsystem: Transport, solvent extrusion